Transport, Outer Membrane in an organism or community that the file does not name
Subsystem of NT5051 (franciscozorrilla/melanie_screen_GEMs), a genome-scale metabolic model of an organism or community that the file does not name. It holds 40 reactions and 14 genes.
The model file names no subsystems; reactions are grouped by the subsystem or pathway that their identifiers have in BiGG, VMH, KEGG or MetaCyc, so a group may be only a fragment of its pathway.

1. 1,4-alpha-D-glucan transport via diffusion (extracellular to periplasm) irreversible, EC 2.4.1.161
   1,4-alpha-D-glucan [extracellular space] → 1,4-alpha-D-glucan [periplasm]

2. Ketogluconate transport via diffusion  extracellular to periplasm
   2-Dehydro-D-gluconate [extracellular space] ⇌ 2-Dehydro-D-gluconate [periplasm]

3. 2-oxobutanoate transport via diffusion (extracellular to periplasm)
   2-Oxobutanoate [extracellular space] ⇌ 2-Oxobutanoate [periplasm]
   Genes: NZ_JAHOKL010000004_1_13

4. 3-methylbutanoic acid transport via diffusion (extracellular to periplasm)
   3-Methylbutanoic acid [extracellular space] ⇌ 3-Methylbutanoic acid [periplasm]
   Genes: NZ_JAHOKL010000004_1_13

5. 4-hydroxybenzaldehyde transport via diffusion (extracellular to periplasm)
   4-Hydroxybenzaldehyde [extracellular space] ⇌ 4-Hydroxybenzaldehyde [periplasm]
   Genes: NZ_JAHOKL010000004_1_13

6. 4-Hydroxybenzoate transport (extracellular)
   4-Hydroxybenzoate [extracellular space] ⇌ 4-Hydroxybenzoate [periplasm]
   Genes: NZ_JAHOKL010000004_1_13

7. Arsenate transporter (extracellular to periplasm)
   Arsenate [extracellular space] ⇌ Arsenate [periplasm]
   Genes: NZ_JAHOKL010000004_1_13

8. Butanol transport via diffusion (extracellular to periplasm)
   Butanol [extracellular space] ⇌ Butanol [periplasm]
   Genes: NZ_JAHOKL010000004_1_13

9. Benzoate transport via diffusion (extracellular to periplasm)
   Benzoate [extracellular space] ⇌ Benzoate [periplasm]
   Genes: NZ_JAHOKL010000004_1_13

10. CHOLS LPAREN ex RPAREN
   Choline sulfate [extracellular space] ⇌ Choline sulfate [periplasm]

11. Chloramphenicol transport via TolC system
   Chloramphenicol [periplasm] + H+ [periplasm] → H+ [cytosol] + Chloramphenicol [extracellular space]
   Genes: (NZ_JAHOKL010000002_1_351 and NZ_JAHOKL010000004_1_21) or (NZ_JAHOKL010000002_1_351 and NZ_JAHOKL010000004_1_214) or (NZ_JAHOKL010000002_1_22 and NZ_JAHOKL010000004_1_21 and NZ_JAHOKL010000004_1_214) or (NZ_JAHOKL010000002_1_351 and NZ_JAHOKL010000004_1_21 and NZ_JAHOKL010000004_1_214) or (NZ_JAHOKL010000002_1_351 and NZ_JAHOKL010000004_1_214 and NZ_JAHOKL010000013_1_63) or (NZ_JAHOKL010000004_1_21 and NZ_JAHOKL010000004_1_214 and NZ_JAHOKL010000004_1_215)

12. Cromate transport via diffusion (extracellular to periplasm)
   Chromate [extracellular space] ⇌ Chromate [periplasm]
   Genes: NZ_JAHOKL010000004_1_13

13. Deoxyadenosine transport via diffusion (extracellular to periplasm)
   Deoxyadenosine [extracellular space] ⇌ Deoxyadenosine [periplasm]

14. Deoxycytidine transport via diffusion (extracellular to periplasm)
   Deoxycytidine [extracellular space] ⇌ Deoxycytidine [periplasm]

15. Doxorubicin transport via TolC system
   Doxorubicin [periplasm] + H+ [periplasm] → H+ [cytosol] + Doxorubicin [extracellular space]
   Genes: (NZ_JAHOKL010000002_1_351 and NZ_JAHOKL010000004_1_21) or (NZ_JAHOKL010000002_1_351 and NZ_JAHOKL010000004_1_214) or (NZ_JAHOKL010000002_1_22 and NZ_JAHOKL010000004_1_21 and NZ_JAHOKL010000004_1_214) or (NZ_JAHOKL010000002_1_351 and NZ_JAHOKL010000004_1_21 and NZ_JAHOKL010000004_1_214) or (NZ_JAHOKL010000002_1_351 and NZ_JAHOKL010000004_1_214 and NZ_JAHOKL010000013_1_63) or (NZ_JAHOKL010000004_1_21 and NZ_JAHOKL010000004_1_214 and NZ_JAHOKL010000004_1_215)

16. Deoxyuridine transport via diffusion (extracellular to periplasm)
   Deoxyuridine [extracellular space] ⇌ Deoxyuridine [periplasm]

17. Ferric-dicitrate transport via ton system (extracellular)
   Fe(III)dicitrate [extracellular space] + H+ [periplasm] → H+ [cytosol] + Fe(III)dicitrate [periplasm]
   Genes: NZ_JAHOKL010000008_1_2 or (NZ_JAHOKL010000001_1_88 and NZ_JAHOKL010000008_1_2)

18. Fe-enterobactin transport via ton system (extracellular)
   Fe-enterobactin [extracellular space] + H+ [periplasm] → H+ [cytosol] + Fe-enterobactin [periplasm]
   Genes: NZ_JAHOKL010000008_1_2 or (NZ_JAHOKL010000008_1_2 and NZ_JAHOKL010000023_1_3) or (NZ_JAHOKL010000008_1_2 and NZ_JAHOKL010000026_1_1)

19. Fusidic acid transport via TolC system
   Fusidic acid [periplasm] + H+ [periplasm] → H+ [cytosol] + Fusidic acid [extracellular space]
   Genes: (NZ_JAHOKL010000002_1_351 and NZ_JAHOKL010000004_1_21) or (NZ_JAHOKL010000002_1_351 and NZ_JAHOKL010000004_1_214) or (NZ_JAHOKL010000002_1_22 and NZ_JAHOKL010000004_1_21 and NZ_JAHOKL010000004_1_214) or (NZ_JAHOKL010000002_1_351 and NZ_JAHOKL010000004_1_21 and NZ_JAHOKL010000004_1_214) or (NZ_JAHOKL010000002_1_351 and NZ_JAHOKL010000004_1_214 and NZ_JAHOKL010000013_1_63) or (NZ_JAHOKL010000004_1_21 and NZ_JAHOKL010000004_1_214 and NZ_JAHOKL010000004_1_215)

20. Guanine transport via diffusion (extracellular to periplasm)
   Guanine [extracellular space] ⇌ Guanine [periplasm]
   Genes: NZ_JAHOKL010000004_1_13

21. Hexadecenoate transport via facilitated irreversible diffusion (extracellular to periplasm)
   Hexadecenoate (n-C16:1) [extracellular space] → Hexadecenoate (n-C16:1) [periplasm]

22. 4-hydroxyphenylacetate transport via diffusion (extracellular to periplasm)
   4-Hydroxyphenylacetate [extracellular space] ⇌ 4-Hydroxyphenylacetate [periplasm]
   Genes: NZ_JAHOKL010000001_1_254

23. Maltohexaose transport via diffusion (extracellular to periplasm) irreversible
   Maltohexaose [extracellular space] → Maltohexaose [periplasm]

24. MaltopentaoseMaltotriose transport via diffusion (extracellular to periplasm) irreversible
   Maltopentaose [extracellular space] → Maltopentaose [periplasm]

25. MaltoseMaltotriose transport via diffusion (extracellular to periplasm) irreversible
   Maltose [extracellular space] → Maltose [periplasm]

26. MaltotetraoseMaltotriose transport via diffusion (extracellular to periplasm) irreversible
   Maltotetraose [extracellular space] → Maltotetraose [periplasm]

27. Minocycline transport via TolC system
   H+ [periplasm] + Minocycline [periplasm] → H+ [cytosol] + Minocycline [extracellular space]
   Genes: (NZ_JAHOKL010000002_1_351 and NZ_JAHOKL010000004_1_21) or (NZ_JAHOKL010000002_1_351 and NZ_JAHOKL010000004_1_214) or (NZ_JAHOKL010000002_1_22 and NZ_JAHOKL010000004_1_21 and NZ_JAHOKL010000004_1_214) or (NZ_JAHOKL010000002_1_351 and NZ_JAHOKL010000004_1_21 and NZ_JAHOKL010000004_1_214) or (NZ_JAHOKL010000002_1_351 and NZ_JAHOKL010000004_1_214 and NZ_JAHOKL010000013_1_63) or (NZ_JAHOKL010000004_1_21 and NZ_JAHOKL010000004_1_214 and NZ_JAHOKL010000004_1_215)

28. Nitrogen exchange, diffusion (extra-organism to periplasm)
   Nitrogen [extracellular space] ⇌ Nitrogen [periplasm]
   Genes: NZ_JAHOKL010000004_1_13

29. Octadecenoate (n-C18:1) transport via facilitated irreversible diffusion (extracellular to periplasm)
   Octadecenoate (n-C18:1) [extracellular space] → Octadecenoate (n-C18:1) [periplasm]

30. Oxalate:Formate antiporter (extracellular to periplasm)
   Oxalate [extracellular space] ⇌ Oxalate [periplasm]
   Genes: NZ_JAHOKL010000004_1_13

31. Protoheme transport irreversible out via diffusion (periplasm to extracellular)
   Protoheme [periplasm] → Protoheme [extracellular space]

32. Propanol transport via diffusion (extracellular to periplasm)
   1-Propanol [extracellular space] ⇌ 1-Propanol [periplasm]
   Genes: NZ_JAHOKL010000004_1_13

33. Salmochelin S4 Fe III transport via ton system extracellular
   H+ [periplasm] + Salmochelin-S4-Fe-III [extracellular space] → H+ [cytosol] + Salmochelin-S4-Fe-III [periplasm]
   Genes: NZ_JAHOKL010000026_1_1 or (NZ_JAHOKL010000004_1_124 and NZ_JAHOKL010000008_1_2) or (NZ_JAHOKL010000004_1_82 and NZ_JAHOKL010000008_1_2) or (NZ_JAHOKL010000008_1_2 and NZ_JAHOKL010000023_1_3) or (NZ_JAHOKL010000008_1_2 and NZ_JAHOKL010000026_1_1)

34. Toluene  outer membrane porin transport
   Toluene [extracellular space] ⇌ Toluene [periplasm]
   Genes: NZ_JAHOKL010000004_1_13

35. Tetradecanoate transport via facilitated irreversible diffusion (extracellular to periplasm)
   Tetradecanoate (n-C14:0) [extracellular space] → Tetradecanoate (n-C14:0) [periplasm]

36. Tetracycline transport via TolC system
   H+ [periplasm] + Tetracycline [periplasm] → H+ [cytosol] + Tetracycline [extracellular space]
   Genes: (NZ_JAHOKL010000002_1_351 and NZ_JAHOKL010000004_1_21) or (NZ_JAHOKL010000002_1_351 and NZ_JAHOKL010000004_1_214) or (NZ_JAHOKL010000002_1_22 and NZ_JAHOKL010000004_1_21 and NZ_JAHOKL010000004_1_214) or (NZ_JAHOKL010000002_1_351 and NZ_JAHOKL010000004_1_21 and NZ_JAHOKL010000004_1_214) or (NZ_JAHOKL010000002_1_351 and NZ_JAHOKL010000004_1_214 and NZ_JAHOKL010000013_1_63) or (NZ_JAHOKL010000004_1_21 and NZ_JAHOKL010000004_1_214 and NZ_JAHOKL010000004_1_215)

37. Novobiocin transport via diffusion (extracellular to periplasm)
   Novobiocin [extracellular space] ⇌ Novobiocin [periplasm]
   Genes: none (spontaneous)

38. Novobiocin transport via TolC system
   H+ [periplasm] + Novobiocin [periplasm] → H+ [cytosol] + Novobiocin [extracellular space]
   Genes: (NZ_JAHOKL010000002_1_351 and NZ_JAHOKL010000004_1_21) or (NZ_JAHOKL010000002_1_351 and NZ_JAHOKL010000004_1_214) or (NZ_JAHOKL010000002_1_22 and NZ_JAHOKL010000004_1_21 and NZ_JAHOKL010000004_1_214) or (NZ_JAHOKL010000002_1_351 and NZ_JAHOKL010000004_1_21 and NZ_JAHOKL010000004_1_214) or (NZ_JAHOKL010000002_1_351 and NZ_JAHOKL010000004_1_214 and NZ_JAHOKL010000013_1_63) or (NZ_JAHOKL010000004_1_21 and NZ_JAHOKL010000004_1_214 and NZ_JAHOKL010000004_1_215)

39. Rifampin transport via diffusion (extracellular to periplasm)
   Rifampin [extracellular space] ⇌ Rifampin [periplasm]
   Genes: none (spontaneous)

40. Rifampin transport via TolC system
   H+ [periplasm] + Rifampin [periplasm] → H+ [cytosol] + Rifampin [extracellular space]
   Genes: (NZ_JAHOKL010000002_1_351 and NZ_JAHOKL010000004_1_21) or (NZ_JAHOKL010000002_1_351 and NZ_JAHOKL010000004_1_214) or (NZ_JAHOKL010000002_1_22 and NZ_JAHOKL010000004_1_21 and NZ_JAHOKL010000004_1_214) or (NZ_JAHOKL010000002_1_351 and NZ_JAHOKL010000004_1_21 and NZ_JAHOKL010000004_1_214) or (NZ_JAHOKL010000002_1_351 and NZ_JAHOKL010000004_1_214 and NZ_JAHOKL010000013_1_63) or (NZ_JAHOKL010000004_1_21 and NZ_JAHOKL010000004_1_214 and NZ_JAHOKL010000004_1_215)

Genes: NZ_JAHOKL010000004_1_13, NZ_JAHOKL010000002_1_351, NZ_JAHOKL010000004_1_21, NZ_JAHOKL010000004_1_214, NZ_JAHOKL010000002_1_22, NZ_JAHOKL010000013_1_63, NZ_JAHOKL010000004_1_215, NZ_JAHOKL010000008_1_2, NZ_JAHOKL010000001_1_88, NZ_JAHOKL010000023_1_3, NZ_JAHOKL010000026_1_1, NZ_JAHOKL010000001_1_254, NZ_JAHOKL010000004_1_124, NZ_JAHOKL010000004_1_82